Citrate cycle (TCA cycle) in Flavobacterium johnsoniae UW101
Subsystem of KBase model GCF_000016645.1, a genome-scale metabolic model of Flavobacterium johnsoniae UW101. It holds 11 reactions and 11 genes.
The model file names no subsystems; reactions are grouped by the subsystem or pathway that their identifiers have in BiGG, VMH, KEGG or MetaCyc, so a group may be only a fragment of its pathway.

1. (S)-malate:NAD+ oxidoreductase (rxn00248_c0), EC 1.1.1.299, 1.1.1.37
   NAD + L-Malate ⇌ NADH + Oxaloacetate + H+  (cytosol)
   Genes: mdh

2. acetyl-CoA:oxaloacetate C-acetyltransferase (thioester-hydrolysing) (rxn00256_c0), EC 2.3.3.1, 2.3.3.16, 2.3.3.3
   H2O + Acetyl-CoA + Oxaloacetate → CoA + H+ + Citrate  (cytosol)
   Genes: FJOH_RS01935

3. citrate hydro-lyase (cis-aconitate-forming) (rxn00974_c0), EC 4.2.1.3, 4.2.1.4
   Citrate ⇌ H2O + cis-Aconitate  (cytosol)
   Genes: FJOH_RS10150 or FJOH_RS10155

4. isocitrate hydro-lyase (cis-aconitate-forming) (rxn01388_c0), EC 4.2.1.3
   Isocitrate ⇌ H2O + cis-Aconitate  (cytosol)
   Genes: FJOH_RS10150 or FJOH_RS10155

5. Succinate:CoA ligase (ADP-forming) (rxn00285_c0), EC 6.2.1.5
   ATP + CoA + Succinate ⇌ ADP + Phosphate + Succinyl-CoA  (cytosol)
   Genes: sucD and sucC

6. succinyl-CoA:enzyme N6-(dihydrolipoyl)lysine S-succinyltransferase (rxn01872_c0), EC 2.3.1.61
   Succinyl-CoA + Dihydrolipoamide ⇌ CoA + S-Succinyldihydrolipoamide  (cytosol)
   Genes: odhB

7. 3-Carboxy-1-hydroxypropyl-ThPP:lipoamde (rxn02376_c0), EC 1.2.4.2
   Lipoamide + 3-Carboxy-1-hydroxypropyl-ThPP ⇌ TPP + S-Succinyldihydrolipoamide  (cytosol)
   Genes: FJOH_RS06530

8. 2-Oxoglutarate:Thiamin diphosphate 2-oxidoreductase(decarboxylating (rxn00441_c0), EC 1.2.4.2
   2-Oxoglutarate + TPP + H+ → CO2 + 3-Carboxy-1-hydroxypropyl-ThPP  (cytosol)
   Genes: FJOH_RS06530

9. (S)-malate hydro-lyase (fumarate-forming) (rxn00799_c0), EC 4.2.1.2
   L-Malate ⇌ H2O + Fumarate  (cytosol)
   Genes: FJOH_RS04595 or fumC

10. Isocitrate:NADP+ oxidoreductase (decarboxylating) (rxn01387_c0), EC 1.1.1.42
   NADP + Isocitrate ⇌ NADPH + H+ + Oxalosuccinate  (cytosol)
   Genes: FJOH_RS11375

11. oxalosuccinate carboxy-lyase (2-oxoglutarate-forming) (rxn00199_c0), EC 1.1.1.42, 4.1.1.-
   H+ + Oxalosuccinate → CO2 + 2-Oxoglutarate  (cytosol)
   Genes: FJOH_RS11375